Reactions with no subsystem in Clostridioides difficile M120
Subsystem of AGORA2 Clostridioides difficile M120, a genome-scale metabolic model of Clostridioides difficile M120, version 2.01. It holds 16 reactions and 16 genes.

1. ATP synthase (four protons for one ATP) (ATPS4), EC 3.6.3.14
   ADP [cytosol] + 4 proton [extracellular space] + hydrogenphosphate [cytosol] → ATP [cytosol] + Water [cytosol] + 3 proton [cytosol]
   Genes: CDIFFM120_RS18130 and CDIFFM120_RS18120 and unknown gene and CDIFFM120_RS18135 and CDIFFM120_RS18140 and unknown gene and CDIFFM120_RS18160 and CDIFFM120_RS18125 and unknown gene

2. formate dehydrogenase (quinone-8: 2 protons) (FDH2), EC 1.1.5.6
   Formate [cytosol] + 3 proton [cytosol] + Ubiquinone-8 [cytosol] → Carbon dioxide [cytosol] + 2 proton [extracellular space] + Ubiquinol-8 [cytosol]
   Genes: CDIFFM120_RS17565 and unknown genes

3. flavin reductase (NAD) (FLVRx), EC 1.5.1.36, 1.5.1.41
   proton + Nicotinamide adenine dinucleotide - reduced + Riboflavin → Nicotinamide adenine dinucleotide + Reduced riboflavin  (cytosol)
   Genes: CDIFFM120_RS04590

4. hydrogen:ferredoxin oxidoreductase (HYD4), EC 1.12.7.2
   Reduced ferredoxin → Oxidized ferredoxin + Hydrogen  (cytosol)

5. NADH dehydrogenase (ubiquinone-8 ) (NADH5), EC 1.6.5.3
   proton + Nicotinamide adenine dinucleotide - reduced + Ubiquinone-8 → Nicotinamide adenine dinucleotide + Ubiquinol-8  (cytosol)
   Genes: CDIFFM120_RS09890 or KNZ77_RS17125 or CDIFFM120_RS13730

6. nitrite Reductase (NADH) (NTRIR2x), EC 1.7.1.15
   5 proton + 3 Nicotinamide adenine dinucleotide - reduced + Nitrite → 2 Water + 3 Nicotinamide adenine dinucleotide + Ammonium  (cytosol)
   Genes: 699035.5.186_49.peg

7. Nitrite reductase (NADP) (NTRIR2y), EC 1.7.1.4
   5 proton + 3 Nicotinamide adenine dinucleotide phosphate - reduced + Nitrite → 2 Water + 3 Nicotinamide adenine dinucleotide phosphate + Ammonium  (cytosol)
   Genes: 699035.5.186_49.peg

8. Dimethyl sulfoxide reductase (Menaquinol 8) (DMSOR1), EC 1.8.5.3
   Dimethyl sulfoxide + Menaquinol 8 → Dimethyl sulfide + Water + Menaquinone 8  (cytosol)
   Genes: CDIFFM120_RS11910 and CDIFFM120_RS11905 and unknown gene

9. NADH dehydrogenase (menaquinone-8 & 0 protons) (NADH10), EC 1.6.5.3
   proton + Menaquinone 8 + Nicotinamide adenine dinucleotide - reduced → Menaquinol 8 + Nicotinamide adenine dinucleotide  (cytosol)
   Genes: KNZ77_RS17125 or CDIFFM120_RS09890 or CDIFFM120_RS13730

10. Dimethyl sulfoxide reductase (Menaquinol) (DMSORmq)
   Dimethyl sulfoxide [extracellular space] + Menaquinol 8 [cytosol] → Dimethyl sulfide [extracellular space] + Water [extracellular space] + Menaquinone 8 [cytosol]
   Genes: 699035.5.2241_17.peg or 699035.5.2242_14.peg

11. bio1
   0.0030965 10-Formyltetrahydrofolate + 0.0030965 2-Demethylmenaquinone 8 + 0.0030965 5-Methyltetrahydrofolate + 0.0030965 acyl carrier protein + 0.025011 Peptidoglycan polymer (n subunits) + 0.0030965 Adenosylcobalamin + 0.42793 L-alanine + 0.0030965 S-Adenosyl-L-methionine + 0.2467 L-arginine + 0.20083 L-asparagine + 0.20083 L-aspartate + 40.1102 ATP + 0.0030965 calcium(2+) + 0.0030965 Chloride + 0.010648 cardiolipin (tetraoctadecanoyl, n-C18:0) + 0.010648 cardiolipin (14-methyl-hexadecanoyl, anteiso-C17) + 0.010648 cardiolipin (15-methyl-hexadecanoyl, iso-C17) + 0.0030965 Coenzyme A + 0.0030965 Co2+ + 0.084104 CTP + 0.0030965 Cu2+ + 0.076147 L-cysteine + 0.02285 dATP + 0.0091979 dCTP + 0.0091979 dGTP + DNA replication + 0.02285 dTTP + 0.0030965 Flavin adenine dinucleotide oxidized + 0.0030965 Fe2+ + 0.0030965 Fe3+ + 0.21909 L-glutamine + 0.21909 L-glutamate + 0.50987 Glycine + 0.001806 glycerol teichoic acid (n=45), linked, unsubstituted + 0.001806 glycerol teichoic acid (n=45), linked, D-ala substituted + 0.001806 glycerol teichoic acid (n=45), linked, glucose substituted + 0.0030965 Reduced glutathione + 0.13541 GTP + 35.5403 Water + 0.079264 L-histidine + 0.2418 L-isoleucine + 0.0030965 potassium + 0.37539 L-leucine + 0.28544 L-lysine + 0.1278 L-methionine + 0.0030965 magnesium + 0.0030965 Mn2+ + 0.0030965 Menaquinone 8 + 0.0030965 Nicotinamide adenine dinucleotide + 0.0030965 Nicotinamide adenine dinucleotide phosphate + 0.010648 phosphatidylethanolamine (dioctadecanoyl, n-C18:0) + 0.010648 Phosphatidylethanolamine (14-methyl-hexadecanoyl, anteiso-C17) + 0.010648 Phosphatidylethanolamine (15-methyl-hexadecanoyl, iso-C17) + 0.010648 Phosphatidylglycerol (dioctadecanoyl, n-C18:0) + 0.010648 Phosphatidylglycerol (14-methyl-hexadecanoyl, anteiso-C17) + 0.010648 Phosphatidylglycerol (15-methyl-hexadecanoyl, iso-C17) + 0.15452 L-phenylalanine + 0.0030965 Protoheme + 0.18435 L-proline + Protein biosynthesis + 0.0030965 Putrescine + 0.0030965 Pyridoxal 5-phosphate + 0.0030965 Ubiquinone-8 + 0.0030965 Riboflavin + RNA transcription + 0.17946 L-serine + 0.0030965 Siroheme + 0.0030965 sulfate + 0.0030965 Spermidine + 0.001885 minor teichoic acid (acetylgalactosamine glucose phosphate, n=30) + 0.001806 teichuronic acid (GlcA + GalNac, 45 repeating unit) + 0.0030965 5,6,7,8-Tetrahydrofolate + 0.0030965 Thiamine diphosphate + 0.21107 L-threonine + 0.047202 L-tryptophan + 0.12068 L-tyrosine + 0.025011 Undecaprenyl diphosphate + 0.001806 UDP-D-glucuronate + 0.090832 UTP + 0.35223 L-valine + 0.0030965 Zinc → 0.025011 Peptidoglycan polymer (n-1 subunits) + 40 ADP + 0.0030965 apoprotein + Produced biomass + 0.0030965 Cobinamide + 0.0030965 5,6-Dimethylbenzimidazole + 40 proton + 39.9969 hydrogenphosphate + 0.48462 Diphosphate  (cytosol)

12. Trimethylamine N-oxide reductase (menaquinol 8) (TMAOR1), EC 1.6.6.9
   proton + Menaquinol 8 + Trimethylamine N-oxide → Water + Menaquinone 8 + trimethylamine  (cytosol)
   Genes: unknown gene and CDIFFM120_RS11905 and CDIFFM120_RS11910

13. Dimethyl sulfoxide reductase (Demethylmenaquinol 8) (DMSOR2), EC 1.8.5.3
   2-Demethylmenaquinol 8 + Dimethyl sulfoxide → 2-Demethylmenaquinone 8 + Dimethyl sulfide + Water  (cytosol)
   Genes: CDIFFM120_RS11910 and CDIFFM120_RS11905 and unknown gene

14. NADH dehydrogenase (demethylmenaquinone-8 & 0 protons) (NADH9), EC 1.6.5.3
   2-Demethylmenaquinone 8 + proton + Nicotinamide adenine dinucleotide - reduced → 2-Demethylmenaquinol 8 + Nicotinamide adenine dinucleotide  (cytosol)
   Genes: CDIFFM120_RS09890 or KNZ77_RS17125 or CDIFFM120_RS13730

15. Dimethyl sulfoxide reductase (2-demethylmenaquinone) (DMSORdmq)
   2-Demethylmenaquinol 8 [cytosol] + Dimethyl sulfoxide [extracellular space] → 2-Demethylmenaquinone 8 [cytosol] + Dimethyl sulfide [extracellular space] + Water [extracellular space]
   Genes: 699035.5.2241_17.peg or 699035.5.2242_14.peg

16. Trimethylamine N-oxide reductase (demethylmenaquinol 8) (TMAOR2), EC 1.6.6.9
   2-Demethylmenaquinol 8 + proton + Trimethylamine N-oxide → 2-Demethylmenaquinone 8 + Water + trimethylamine  (cytosol)
   Genes: unknown gene and CDIFFM120_RS11910 and CDIFFM120_RS11905